# Biosynthesis of cofactors - Methylobacterium nodulans (part 2 of 2)
KEGG pathway mno01240
Organism: Methylobacterium nodulans (Prokaryotes > Bacteria > Alphaproteobacteria > Methylobacterium)
Derived from the reference map by orthology, which does not show that the pathway is active here.

## Pimeloyl-ACP biosynthesis, BioC-BioH pathway, malonyl-ACP => pimeloyl-ACP (module M00572, partly present)
2. Malonyl-[acp] methyl ester => 3-Ketoglutaryl-[acp] methyl ester. Malonyl-[acp] methyl ester + Malonyl-[acyl-carrier protein] <=> 3-Ketoglutaryl-[acp] methyl ester + CO2 + Acyl-carrier protein (R10115, EC 2.3.1.179, 2.3.1.41). Catalysed by 3-oxoacyl-[acyl-carrier-protein] synthase I: Mnod_0383; 3-oxoacyl-[acyl-carrier-protein] synthase II: Mnod_1865, Mnod_1866, Mnod_2784, Mnod_8536.
3. 3-Ketoglutaryl-[acp] methyl ester => 3-Hydroxyglutaryl-[acp] methyl ester. 3-Ketoglutaryl-[acp] methyl ester + NADPH + H+ <=> 3-Hydroxyglutaryl-[acp] methyl ester + NADP+ (R10116, EC 1.1.1.100). Catalysed by 3-oxoacyl-[acyl-carrier protein] reductase: Mnod_1050, Mnod_1864, Mnod_2786, Mnod_3752, Mnod_6725, Mnod_7299, Mnod_8559.
4. 3-Hydroxyglutaryl-[acp] methyl ester => Enoylglutaryl-[acp] methyl ester. 3-Hydroxyglutaryl-[acp] methyl ester <=> Enoylglutaryl-[acp] methyl ester + H2O (R10117, EC 4.2.1.59). Catalysed by 3-hydroxyacyl-[acyl-carrier-protein] dehydratase: Mnod_1529, Mnod_1867.
5. Enoylglutaryl-[acp] methyl ester => Glutaryl-[acp] methyl ester. Enoylglutaryl-[acp] methyl ester + NADPH + H+ <=> Glutaryl-[acp] methyl ester + NADP+ (R10118, EC 1.3.1.10). Catalysed by enoyl-[acyl-carrier protein] reductase I: Mnod_0384, Mnod_0682, Mnod_6912.
6. Glutaryl-[acp] methyl ester => 3-Ketopimeloyl-[acp] methyl ester. Glutaryl-[acp] methyl ester + Malonyl-[acyl-carrier protein] <=> 3-Ketopimeloyl-[acp] methyl ester + CO2 + Acyl-carrier protein (R10119, EC 2.3.1.179, 2.3.1.41). Catalysed by 3-oxoacyl-[acyl-carrier-protein] synthase I: Mnod_0383; 3-oxoacyl-[acyl-carrier-protein] synthase II: Mnod_1865, Mnod_1866, Mnod_2784, Mnod_8536.
7. 3-Ketopimeloyl-[acp] methyl ester => 3-Hydroxypimeloyl-[acp] methyl ester. 3-Ketopimeloyl-[acp] methyl ester + NADPH + H+ <=> 3-Hydroxypimeloyl-[acp] methyl ester + NADP+ (R10120, EC 1.1.1.100). Catalysed by 3-oxoacyl-[acyl-carrier protein] reductase: Mnod_1050, Mnod_1864, Mnod_2786, Mnod_3752, Mnod_6725, Mnod_7299, Mnod_8559.
8. 3-Hydroxypimeloyl-[acp] methyl ester => Enoylpimeloyl-[acp] methyl ester. 3-Hydroxypimeloyl-[acp] methyl ester <=> Enoylpimeloyl-[acp] methyl ester + H2O (R10121, EC 4.2.1.59). Catalysed by 3-hydroxyacyl-[acyl-carrier-protein] dehydratase: Mnod_1529, Mnod_1867.
9. Enoylpimeloyl-[acp] methyl ester => Pimeloyl-[acyl-carrier protein] methyl ester. Enoylpimeloyl-[acp] methyl ester + NADPH + H+ <=> Pimeloyl-[acyl-carrier protein] methyl ester + NADP+ (R10122, EC 1.3.1.10). Catalysed by enoyl-[acyl-carrier protein] reductase I: Mnod_0384, Mnod_0682, Mnod_6912.
10. Pimeloyl-[acyl-carrier protein] methyl ester => Pimeloyl-[acyl-carrier protein]. Reaction R09725. No gene is listed for this step.

## Tetrahydrofolate biosynthesis, mediated by ribA and trpF, GTP => THF (module M00840, partly present)
1. GTP => 2,5-Diamino-6-(5-phospho-D-ribosylamino)pyrimidin-4(3H)-one. Reaction R00425 (Mnod_0250, Mnod_1874), as in step 1 of module M00125.
2. 2,5-Diamino-6-(5-phospho-D-ribosylamino)pyrimidin-4(3H)-one => Dihydroneopterin phosphate. Reaction R11072. No gene is listed for this step.
3. Dihydroneopterin phosphate => 7,8-Dihydroneopterin. Reaction R04621. No gene is listed for this step.
4. 7,8-Dihydroneopterin => 6-(Hydroxymethyl)-7,8-dihydropterin. 7,8-Dihydroneopterin <=> Glycolaldehyde + 6-(Hydroxymethyl)-7,8-dihydropterin (R03504, EC 4.1.2.25). Catalysed by 7,8-dihydroneopterin aldolase/epimerase/oxygenase: Mnod_5982.
5. 6-(Hydroxymethyl)-7,8-dihydropterin => 6-Hydroxymethyl-7,8-dihydropterin diphosphate. ATP + 6-(Hydroxymethyl)-7,8-dihydropterin <=> AMP + 6-Hydroxymethyl-7,8-dihydropterin diphosphate (R03503, EC 2.7.6.3). Catalysed by 2-amino-4-hydroxy-6-hydroxymethyldihydropteridine diphosphokinase: Mnod_5981.
6. From the product of step 4: 6-(Hydroxymethyl)-7,8-dihydropterin => Dihydropteroate. 6-(Hydroxymethyl)-7,8-dihydropterin + 4-Aminobenzoate <=> Dihydropteroate + H2O (R03066, EC 2.5.1.15). Catalysed by dihydropteroate synthase: Mnod_5983.
7. From the product of step 5: 6-Hydroxymethyl-7,8-dihydropterin diphosphate => Dihydropteroate. 6-Hydroxymethyl-7,8-dihydropterin diphosphate + 4-Aminobenzoate <=> Diphosphate + Dihydropteroate (R03067, EC 2.5.1.15). Catalysed by dihydropteroate synthase: Mnod_5983.
8. Dihydropteroate => Dihydrofolate. ATP + Dihydropteroate + L-Glutamate <=> ADP + Orthophosphate + Dihydrofolate (R02237, EC 6.3.2.12, 6.3.2.17). Catalysed by dihydrofolate synthase / folylpolyglutamate synthase: Mnod_1623.
9. Dihydrofolate <=> Tetrahydrofolate. Tetrahydrofolate + NAD+ <=> Dihydrofolate + NADH + H+ (R00936, EC 1.5.1.3). Catalysed by dihydrofolate reductase: Mnod_0700. Alternatively: Tetrahydrofolate + NADP+ <=> Dihydrofolate + NADPH + H+ (R00939, EC 1.5.1.3). Catalysed by dihydrofolate reductase: Mnod_0700.

## De novo pyrimidine biosynthesis, glutamine (+ PRPP) => UMP (module M00051, partly present)
1. L-Glutamine => Carbamoyl phosphate. 2 ATP + L-Glutamine + HCO3- + H2O <=> 2 ADP + Orthophosphate + L-Glutamate + Carbamoyl phosphate (R00575, EC 6.3.5.5). Catalysed by carbamoyl-phosphate synthase large subunit: Mnod_4422; carbamoyl-phosphate synthase small subunit: Mnod_4526.
2. Carbamoyl phosphate => N-Carbamoyl-L-aspartate. Carbamoyl phosphate + L-Aspartate <=> Orthophosphate + N-Carbamoyl-L-aspartate (R01397, EC 2.1.3.2). Catalysed by aspartate carbamoyltransferase catalytic subunit: Mnod_3310.
3. N-Carbamoyl-L-aspartate => (S)-Dihydroorotate. (S)-Dihydroorotate + H2O <=> N-Carbamoyl-L-aspartate (R01993, EC 3.5.2.3). Catalysed by dihydroorotase: Mnod_0692, Mnod_3311.
4. (S)-Dihydroorotate => Orotate. (S)-Dihydroorotate + Quinone <=> Orotate + Hydroquinone (R01868, EC 1.3.5.2). Catalysed by dihydroorotate dehydrogenase: Mnod_4535.
5. Orotate + 5-Phospho-alpha-D-ribose 1-diphosphate => Orotidine 5'-phosphate. Orotidine 5'-phosphate + Diphosphate <=> Orotate + 5-Phospho-alpha-D-ribose 1-diphosphate (R01870, EC 2.4.2.10). Catalysed by orotate phosphoribosyltransferase: Mnod_0034.
6. Orotidine 5'-phosphate => UMP. Orotidine 5'-phosphate <=> UMP + CO2 (R00965, EC 4.1.1.23). Catalysed by orotidine-5'-phosphate decarboxylase: Mnod_4816.

## Ubiquinone biosynthesis, prokaryotes, chorismate (+ polyprenyl-PP) => ubiquinol (module M00117, partly present)
1. Chorismate <=> 4-Hydroxybenzoate. Reaction R01302. No gene is listed for this step.
2. 4-Hydroxybenzoate + all-trans-Polyprenyl diphosphate => 4-Hydroxy-3-polyprenylbenzoate. all-trans-Polyprenyl diphosphate + 4-Hydroxybenzoate <=> 4-Hydroxy-3-polyprenylbenzoate + Diphosphate (R05000, EC 2.5.1.39). Catalysed by 4-hydroxybenzoate polyprenyltransferase: Mnod_0363.
3. 4-Hydroxy-3-polyprenylbenzoate => 2-Polyprenylphenol. 2-Polyprenylphenol + CO2 <=> 4-Hydroxy-3-polyprenylbenzoate (R04985, EC 4.1.1.98). Catalysed by flavin prenyltransferase: Mnod_3303.
4. 2-Polyprenylphenol => 2-Polyprenyl-6-hydroxyphenol. Reaction R08768. No gene is listed for this step.
5. 2-Polyprenyl-6-hydroxyphenol => 2-Polyprenyl-6-methoxyphenol. 2-Polyprenyl-6-hydroxyphenol + S-Adenosyl-L-methionine <=> 2-Polyprenyl-6-methoxyphenol + S-Adenosyl-L-homocysteine (R08769, EC 2.1.1.222). Catalysed by 2-polyprenyl-6-hydroxyphenyl methylase / 3-demethylubiquinone-9 3-methyltransferase: Mnod_0108.
6. 2-Polyprenyl-6-methoxyphenol => 2-Methoxy-6-all-trans-polyprenyl-1,4-benzoquinol. 2-Polyprenyl-6-methoxyphenol + Oxygen <=> 2-Methoxy-6-all-trans-polyprenyl-1,4-benzoquinol + H2O (R12658, EC 1.14.13.-). Catalysed by 2-octaprenyl-6-methoxyphenol hydroxylase: Mnod_1820, Mnod_5122.
7. 2-Methoxy-6-all-trans-polyprenyl-1,4-benzoquinol => 5-Methoxy-2-methyl-3-(all-trans-polyprenyl)benzene-1,4-diol. S-Adenosyl-L-methionine + 2-Methoxy-6-all-trans-polyprenyl-1,4-benzoquinol <=> S-Adenosyl-L-homocysteine + 5-Methoxy-2-methyl-3-(all-trans-polyprenyl)benzene-1,4-diol (R09737, EC 2.1.1.201). Catalysed by demethylmenaquinone methyltransferase / 2-methoxy-6-polyprenyl-1,4-benzoquinol methylase: Mnod_7055.
8. 5-Methoxy-2-methyl-3-(all-trans-polyprenyl)benzene-1,4-diol => 3-Demethylubiquinol. Reaction R12067. No gene is listed for this step.
9. 3-Demethylubiquinol => Ubiquinol. S-Adenosyl-L-methionine + 3-Demethylubiquinol <=> S-Adenosyl-L-homocysteine + Ubiquinol (R12657, EC 2.1.1.64). Catalysed by 2-polyprenyl-6-hydroxyphenyl methylase / 3-demethylubiquinone-9 3-methyltransferase: Mnod_0108.

## Thiamine biosynthesis, prokaryotes, AIR (+ DXP/glycine) => TMP/TPP (module M00895, partly present)
1. Sulfur-carrier protein => Adenylyl-[sulfur-carrier protein]. Reaction R07459. No gene is listed for this step.
2. Adenylyl-[sulfur-carrier protein] => Thiocarboxy-[sulfur-carrier protein]. Reaction R07461. No gene is listed for this step.
3. New starting compound: Glycine => Iminoglycine. Glycine + Oxygen <=> Iminoglycine + Hydrogen peroxide (R07463, EC 1.4.3.19). Catalysed by glycine oxidase: Mnod_7518.
4. 1-Deoxy-D-xylulose 5-phosphate + Iminoglycine + Thiocarboxy-[sulfur-carrier protein] => 2-[(2R,5Z)-2-Carboxy-4-methylthiazol-5(2H)-ylidene]ethyl phosphate. 1-Deoxy-D-xylulose 5-phosphate + Iminoglycine + Thiocarboxy-[sulfur-carrier protein] <=> 2-[(2R,5Z)-2-Carboxy-4-methylthiazol-5(2H)-ylidene]ethyl phosphate + Sulfur-carrier protein + 2 H2O (R10247, EC 2.8.1.10). Catalysed by thiazole synthase: Mnod_7516.
5. 2-[(2R,5Z)-2-Carboxy-4-methylthiazol-5(2H)-ylidene]ethyl phosphate => 2-(2-Carboxy-4-methylthiazol-5-yl)ethyl phosphate. Reaction R09977. No gene is listed for this step.
6. New starting compound: Aminoimidazole ribotide => 4-Amino-2-methyl-5-(phosphooxymethyl)pyrimidine. Aminoimidazole ribotide + S-Adenosyl-L-methionine <=> 4-Amino-2-methyl-5-(phosphooxymethyl)pyrimidine + 5'-Deoxyadenosine + L-Methionine + Formate + CO (R03472, EC 4.1.99.17). Catalysed by phosphomethylpyrimidine synthase: Mnod_4530.
7. 4-Amino-2-methyl-5-(phosphooxymethyl)pyrimidine => 4-Amino-5-hydroxymethyl-2-methylpyrimidine diphosphate. ATP + 4-Amino-2-methyl-5-(phosphooxymethyl)pyrimidine <=> ADP + 4-Amino-5-hydroxymethyl-2-methylpyrimidine diphosphate (R04509, EC 2.7.4.7). Catalysed by hydroxymethylpyrimidine/phosphomethylpyrimidine kinase: Mnod_4968.
8. 4-Amino-5-hydroxymethyl-2-methylpyrimidine diphosphate + 2-(2-Carboxy-4-methylthiazol-5-yl)ethyl phosphate => Thiamin monophosphate. 4-Amino-5-hydroxymethyl-2-methylpyrimidine diphosphate + 2-(2-Carboxy-4-methylthiazol-5-yl)ethyl phosphate <=> Thiamin monophosphate + Diphosphate + CO2 (R10712, EC 2.5.1.3). Catalysed by thiamine-phosphate pyrophosphorylase: Mnod_4969, Mnod_7282, Mnod_7515.
9. Thiamin monophosphate => Thiamin diphosphate. ATP + Thiamin monophosphate <=> ADP + Thiamin diphosphate (R00617, EC 2.7.4.16). Catalysed by thiamine-monophosphate kinase: Mnod_7541.

## Pyridoxal phosphate biosynthesis, erythrose-4P => pyridoxal-P (module M00124, partly present)
1. D-Erythrose 4-phosphate <=> 4-Phospho-D-erythronate. Reaction R01825. No gene is listed for this step.
2. 4-Phospho-D-erythronate <=> 2-Oxo-3-hydroxy-4-phosphobutanoate. Reaction R04210. No gene is listed for this step.
3. 2-Oxo-3-hydroxy-4-phosphobutanoate <=> O-Phospho-4-hydroxy-L-threonine. O-Phospho-4-hydroxy-L-threonine + 2-Oxoglutarate <=> 2-Oxo-3-hydroxy-4-phosphobutanoate + L-Glutamate (R05085, EC 2.6.1.52). Catalysed by phosphoserine aminotransferase: Mnod_6799, Mnod_6961.
4. O-Phospho-4-hydroxy-L-threonine => 2-Amino-3-oxo-4-phosphonooxybutyrate. O-Phospho-4-hydroxy-L-threonine + NAD+ <=> 2-Amino-3-oxo-4-phosphonooxybutyrate + NADH + H+ (R05681, EC 1.1.1.262). Catalysed by 4-hydroxythreonine-4-phosphate dehydrogenase: Mnod_5839, Mnod_8656.
5. 2-Amino-3-oxo-4-phosphonooxybutyrate => 3-Amino-2-oxopropyl phosphate. 2-Amino-3-oxo-4-phosphonooxybutyrate <=> 3-Amino-2-oxopropyl phosphate + CO2 (R07406, EC 1.1.1.262). Catalysed by 4-hydroxythreonine-4-phosphate dehydrogenase: Mnod_5839, Mnod_8656.
6. 3-Amino-2-oxopropyl phosphate => Pyridoxine phosphate. 3-Amino-2-oxopropyl phosphate + 1-Deoxy-D-xylulose 5-phosphate <=> Pyridoxine phosphate + Orthophosphate + 2 H2O (R05838, EC 2.6.99.2). Catalysed by pyridoxine 5-phosphate synthase: Mnod_7366.
7. Pyridoxine phosphate => Pyridoxal phosphate. Pyridoxine phosphate + Oxygen <=> Hydrogen peroxide + Pyridoxal phosphate (R00278, EC 1.4.3.5). Catalysed by pyridoxamine 5'-phosphate oxidase: Mnod_1068.

## Methanofuran biosynthesis (module M00935, partly present)
1. D-Glyceraldehyde 3-phosphate => (5-Formylfuran-3-yl)methyl phosphate. (5-Formylfuran-3-yl)methyl phosphate + Orthophosphate + 2 H2O <=> 2 D-Glyceraldehyde 3-phosphate (R10935, EC 4.2.3.153). Catalysed by (5-formylfuran-3-yl)methyl phosphate synthase: Mnod_5319.
2. (5-Formylfuran-3-yl)methyl phosphate => [5-(Aminomethyl)furan-3-yl]methyl phosphate. Reaction R11038. No gene is listed for this step.
3. [5-(Aminomethyl)furan-3-yl]methyl phosphate => [5-(Aminomethyl)furan-3-yl]methyl diphosphate. [5-(Aminomethyl)furan-3-yl]methyl phosphate + ATP <=> [5-(Aminomethyl)furan-3-yl]methyl diphosphate + ADP (R11039, EC 2.7.4.31). Catalysed by 5-(aminomethyl)-3-furanmethanol phosphate kinase: Mnod_5320.
4. New starting compound: L-Tyrosine => Tyramine. Reaction R00736. No gene is listed for this step.
5. Tyramine => gamma-Glutamyltyramine. Reaction R10902. No gene is listed for this step.
6. [5-(Aminomethyl)furan-3-yl]methyl diphosphate + gamma-Glutamyltyramine => (4-{4-[2-(gamma-L-Glutamylamino)ethyl]phenoxymethyl}furan-2-yl)methanamine. [5-(Aminomethyl)furan-3-yl]methyl diphosphate + gamma-Glutamyltyramine <=> (4-{4-[2-(gamma-L-Glutamylamino)ethyl]phenoxymethyl}furan-2-yl)methanamine + Diphosphate (R11040, EC 2.5.1.131). Catalysed by (4-(4-[2-(gamma-L-glutamylamino)ethyl]phenoxymethyl)furan-2-yl)methanamine synthase: Mnod_6009.

## Further reactions
Demethylmenaquinol => Menaquinol. Demethylmenaquinol + S-Adenosyl-L-methionine <=> Menaquinol + S-Adenosyl-L-homocysteine (R09736, EC 2.1.1.163). Catalysed by demethylmenaquinone methyltransferase / 2-methoxy-6-polyprenyl-1,4-benzoquinol methylase: Mnod_7055.
Coproporphyrin III => Fe-coproporphyrin III. Fe-coproporphyrin III + 2 H+ <=> Coproporphyrin III + Fe2+ (R11329, EC 4.99.1.9). Catalysed by protoporphyrin/coproporphyrin ferrochelatase: Mnod_4648.
L-Formylkynurenine => L-Kynurenine. L-Formylkynurenine + H2O <=> Formate + L-Kynurenine (R01959, EC 3.5.1.9). Catalysed by arylformamidase: Mnod_1199, Mnod_1738.
GDP-mannose <=> GDP-L-galactose (R00889, EC 5.1.3.18). Catalysed by GDP-D-mannose 3', 5'-epimerase: Mnod_5604.
Glycine => 5-Aminolevulinate. Succinyl-CoA + Glycine <=> 5-Aminolevulinate + CoA + CO2 (R00830, EC 2.3.1.37). Catalysed by 5-aminolevulinate synthase: Mnod_2107, Mnod_4932.
Sirohydrochlorin => Siroheme. Siroheme + 2 H+ <=> Fe2+ + Sirohydrochlorin (R02864, EC 4.99.1.4). Catalysed by uroporphyrin-III C-methyltransferase / precorrin-2 dehydrogenase / sirohydrochlorin ferrochelatase: Mnod_2864.
D-Glucose 1-phosphate => UDP-glucose. UTP + D-Glucose 1-phosphate <=> Diphosphate + UDP-glucose (R00289, EC 2.7.7.9). Catalysed by UTP--glucose-1-phosphate uridylyltransferase: Mnod_1176.
UDP-glucose => UDP-glucuronate. UDP-glucose + H2O + 2 NAD+ <=> UDP-glucuronate + 2 NADH + 2 H+ (R00286, EC 1.1.1.22). Catalysed by UDPglucose 6-dehydrogenase: Mnod_0775, Mnod_1947.
L-Gulonate => L-Gulono-1,4-lactone. L-Gulono-1,4-lactone + H2O <=> L-Gulonate (R02933, EC 3.1.1.17). Catalysed by gluconolactonase: Mnod_2253, Mnod_8319.
3-Aminopropanal => beta-Alanine. 3-Aminopropanal + NAD+ + H2O <=> beta-Alanine + NADH + H+ (R00904, EC 1.2.1.3). Catalysed by aldehyde dehydrogenase (NAD+): Mnod_2908, Mnod_5499.
8-Amino-7-(carboxyamino)nonanoate => Dethiobiotin. 8-Amino-7-(carboxyamino)nonanoate + ATP <=> Dethiobiotin + ADP + Orthophosphate (R12934, EC 6.3.3.3). Catalysed by dethiobiotin synthetase: Mnod_6356.
Chorismate => 4-Amino-4-deoxychorismate. Chorismate + L-Glutamine <=> 4-Amino-4-deoxychorismate + L-Glutamate (R01716, EC 2.6.1.85). Catalysed by para-aminobenzoate synthetase component II: Mnod_0052; para-aminobenzoate synthetase component I: Mnod_0053.
Phylloquinone => Phylloquinol. Phylloquinone + NADH + H+ <=> Phylloquinol + NAD+ (R03816, EC 1.6.5.2). Catalysed by NAD(P)H dehydrogenase (quinone): Mnod_4996, Mnod_7957; NAD(P)H dehydrogenase (quinone): Mnod_2843, Mnod_8249.
Heme => Heme O. Heme + H2O + trans,trans-Farnesyl diphosphate <=> Heme O + Diphosphate (R07411, EC 2.5.1.141). Catalysed by heme o synthase: Mnod_0262.
Heme O => Heme A. Heme O + H2O + 2 Acceptor <=> Heme A + 2 Reduced acceptor (R07412, EC 1.17.99.9). Catalysed by heme a synthase: Mnod_5863.
GTP => 7,8-Dihydroneopterin 3'-triphosphate. GTP + H2O <=> 7,8-Dihydroneopterin 3'-triphosphate + Formate (R00424, EC 3.5.4.16). Catalysed by GTP cyclohydrolase IA: Mnod_6263, Mnod_7173, Mnod_7919.
7,8-Dihydroneopterin 3'-triphosphate => 6-Pyruvoyltetrahydropterin. 7,8-Dihydroneopterin 3'-triphosphate <=> 6-Pyruvoyltetrahydropterin + Triphosphate (R04286, EC 4.2.3.12). Catalysed by 6-pyruvoyltetrahydropterin/6-carboxytetrahydropterin synthase: Mnod_6262, Mnod_6746.
4-Methyl-5-(2-phosphooxyethyl)thiazole + 4-Amino-5-hydroxymethyl-2-methylpyrimidine diphosphate => Thiamin monophosphate. 4-Amino-5-hydroxymethyl-2-methylpyrimidine diphosphate + 4-Methyl-5-(2-phosphooxyethyl)thiazole <=> Diphosphate + Thiamin monophosphate (R03223, EC 2.5.1.3). Catalysed by thiamine-phosphate pyrophosphorylase: Mnod_4969, Mnod_7282, Mnod_7515.
Menaquinone => Menaquinol. Menaquinone + H+ + NADH <=> Menaquinol + NAD+ (R02964, EC 1.6.5.2). Catalysed by NAD(P)H dehydrogenase (quinone): Mnod_4996, Mnod_7957; NAD(P)H dehydrogenase (quinone): Mnod_2843, Mnod_8249.
NAD+ => NADP+. ATP + NAD+ <=> ADP + NADP+ (R00104, EC 2.7.1.23). Catalysed by NAD+ kinase: Mnod_6083.
6-Hydroxymethyl-7,8-dihydropterin diphosphate => N-[(7,8-Dihydropterin-6-yl)methyl]-4-(beta-D-ribofuranosyl)aniline 5'-phosphate. 6-Hydroxymethyl-7,8-dihydropterin diphosphate + 4-(beta-D-Ribofuranosyl)aniline 5'-phosphate <=> N-[(7,8-Dihydropterin-6-yl)methyl]-4-(beta-D-ribofuranosyl)aniline 5'-phosphate + Diphosphate (R10339, EC 2.5.1.105). Catalysed by 7,8-dihydropterin-6-yl-methyl-4-(beta-D-ribofuranosyl)aminobenzene 5'-phosphate synthase: Mnod_7304, Mnod_7499.
Dihydrofolate <=> Folate. Dihydrofolate + NAD+ <=> Folate + NADH + H+ (R02235, EC 1.5.1.3). Catalysed by dihydrofolate reductase: Mnod_0700.
Folate => Tetrahydrofolate. Tetrahydrofolate + 2 NAD+ <=> Folate + 2 NADH + 2 H+ (R00937, EC 1.5.1.3). Catalysed by dihydrofolate reductase: Mnod_0700.
Tetrahydrofolate <=> THF-L-glutamate. ATP + Tetrahydrofolate + L-Glutamate <=> ADP + Orthophosphate + THF-L-glutamate (R00942, EC 6.3.2.17). Catalysed by dihydrofolate synthase / folylpolyglutamate synthase: Mnod_1623.
Folate => Tetrahydrofolate. Tetrahydrofolate + 2 NADP+ <=> Folate + 2 NADPH + 2 H+ (R00940, EC 1.5.1.3). Catalysed by dihydrofolate reductase: Mnod_0700.
Dihydrofolate <=> Folate. Dihydrofolate + NADP+ <=> Folate + NADPH + H+ (R02236, EC 1.5.1.3). Catalysed by dihydrofolate reductase: Mnod_0700.
UDP-glucuronate <=> UDP-D-galacturonate (R01385, EC 5.1.3.6). Catalysed by UDP-glucuronate 4-epimerase: Mnod_4525, Mnod_7928.
Thiamine => 5-(2-Hydroxyethyl)-4-methylthiazole + 4-Amino-5-hydroxymethyl-2-methylpyrimidine. Thiamine + H2O <=> 4-Amino-5-hydroxymethyl-2-methylpyrimidine + 5-(2-Hydroxyethyl)-4-methylthiazole + H+ (R02133, EC 3.5.99.2). Catalysed by thiaminase (transcriptional activator TenA): Mnod_7784.
4-Amino-5-hydroxymethyl-2-methylpyrimidine => 4-Amino-2-methyl-5-(phosphooxymethyl)pyrimidine. ATP + 4-Amino-5-hydroxymethyl-2-methylpyrimidine <=> ADP + 4-Amino-2-methyl-5-(phosphooxymethyl)pyrimidine (R03471, EC 2.7.1.49). Catalysed by hydroxymethylpyrimidine/phosphomethylpyrimidine kinase: Mnod_4968.
Enzyme N6-(dihydrolipoyl)lysine <=> Enzyme N6-(lipoyl)lysine. Enzyme N6-(dihydrolipoyl)lysine + NAD+ <=> Enzyme N6-(lipoyl)lysine + NADH + H+ (R07618, EC 1.8.1.4). Catalysed by dihydrolipoyl dehydrogenase: Mnod_1130, Mnod_6519, Mnod_7193.
Pyridoxal <=> Pyridoxal phosphate. ATP + Pyridoxal <=> ADP + Pyridoxal phosphate (R00174, EC 2.7.1.35). Catalysed by pyridoxine kinase: Mnod_1059.
L-Methionine => S-Adenosyl-L-methionine. Orthophosphate + Diphosphate + S-Adenosyl-L-methionine <=> ATP + L-Methionine + H2O (R00177, EC 2.5.1.6). Catalysed by S-adenosylmethionine synthetase: Mnod_5908.
Nicotinamide => Nicotinate. Nicotinamide + H2O <=> Nicotinate + Ammonia (R01268, EC 3.5.1.19). Catalysed by nicotinamidase/pyrazinamidase: Mnod_5120.
Nicotinate => Nicotinate D-ribonucleotide. Nicotinate D-ribonucleotide + Diphosphate + ADP + Orthophosphate <=> Nicotinate + 5-Phospho-alpha-D-ribose 1-diphosphate + ATP + H2O + H+ (R01724, EC 6.3.4.21). Catalysed by nicotinate phosphoribosyltransferase: Mnod_1724.
Cob(I)alamin => Cobamide coenzyme. ATP + Cob(I)alamin <=> Triphosphate + Cobamide coenzyme (R01492, EC 2.5.1.17). Catalysed by cob(I)alamin adenosyltransferase: Mnod_0459; cob(I)alamin adenosyltransferase: Mnod_2143.
Pyridoxine <=> Pyridoxine phosphate. ATP + Pyridoxine <=> ADP + Pyridoxine phosphate (R01909, EC 2.7.1.35). Catalysed by pyridoxine kinase: Mnod_1059.
7,8-Dihydromethanopterin => 5,6,7,8-Tetrahydromethanopterin. 5,6,7,8-Tetrahydromethanopterin + NADP+ <=> 7,8-Dihydromethanopterin + H+ + NADPH (R03388, EC 1.5.1.47). Catalysed by dihydromethanopterin reductase: Mnod_4627.
5,6,7,8-Tetrahydromethanopterin => Tetrahydrosarcinapterin. ATP + 5,6,7,8-Tetrahydromethanopterin + L-Glutamate <=> ADP + Orthophosphate + Tetrahydrosarcinapterin (R09594, EC 6.3.2.33). Catalysed by tetrahydromethanopterin:alpha-L-glutamate ligase: Mnod_6005.
L-Cysteine => [Enzyme]-S-sulfanylcysteine. [Enzyme]-cysteine + L-Cysteine <=> [Enzyme]-S-sulfanylcysteine + L-Alanine (R07460, EC 2.8.1.7). Catalysed by cysteine desulfurase: Mnod_0643, Mnod_5849.
Reduced FMN => Dimethylbenzimidazole. Reduced FMN + Oxygen <=> Dimethylbenzimidazole + D-Erythrose 4-phosphate + H2O (R09083, EC 1.13.11.79). Catalysed by 5,6-dimethylbenzimidazole synthase: Mnod_4520.
7,8-Dihydrobiopterin => Tetrahydrobiopterin. Tetrahydrobiopterin + NADP+ <=> 7,8-Dihydrobiopterin + NADPH + H+ (R11765, EC 1.5.1.3). Catalysed by dihydrofolate reductase: Mnod_0700.
THF-polyglutamate <=> THF-polyglutamate. ATP + THF-polyglutamate(n) + L-Glutamate <=> ADP + Orthophosphate + THF-polyglutamate(n+1) (R04241, EC 6.3.2.17). Catalysed by dihydrofolate synthase / folylpolyglutamate synthase: Mnod_1623.

## Modules complete in this genome
Adenine ribonucleotide biosynthesis, IMP => ADP,ATP (M00049)
Pyrimidine ribonucleotide biosynthesis, UMP => UDP/UTP,CDP/CTP (M00052)
C1-unit interconversion, prokaryotes (M00140)
NAD biosynthesis, aspartate => quinolinate => NAD (M00115)
Glutathione biosynthesis, glutamate => glutathione (M00118)
Pantothenate biosynthesis, valine/L-aspartate => pantothenate (M00119)
Coenzyme A biosynthesis, pantothenate => CoA (M00120)
Cobalamin biosynthesis, cobyrinate a,c-diamide => cobalamin (M00122)
Biotin biosynthesis, pimeloyl-ACP/CoA => biotin (M00123)
Lipoic acid biosynthesis, plants and bacteria, octanoyl-ACP => dihydrolipoyl-E2/H (M00881)
Molybdenum cofactor biosynthesis, GTP => molybdenum cofactor (M00880)
